A KEGG organism pathway
Organism: Rickettsia prowazekii BuV67-CWPP (Prokaryotes > Bacteria > Alphaproteobacteria > Rickettsia)
Derived from the reference map by orthology, which does not show that the pathway is active here.

## Reactions
* Stearoyl-CoA => Oleoyl-CoA. Stearoyl-CoA + 2 Ferrocytochrome b5 + Oxygen + 2 H+ <=> Oleoyl-CoA + 2 Ferricytochrome b5 + 2 H2O (R02222, EC 1.14.19.1). Catalysed by stearoyl-CoA desaturase (Delta-9 desaturase): MA1_00175.
* Palmitoyl-CoA => Palmitoleoyl-CoA. Palmitoyl-CoA + 2 Ferrocytochrome b5 + Oxygen + 2 H+ <=> Palmitoleoyl-CoA + 2 Ferricytochrome b5 + 2 H2O (R12173, EC 1.14.19.1). Catalysed by stearoyl-CoA desaturase (Delta-9 desaturase): MA1_00175.

Name of this pathway: Biosynthesis of unsaturated fatty acids - Rickettsia prowazekii BuV67-CWPP
KEGG pathway rpo01040
Class: Metabolism > Lipid metabolism
